Peptide metabolism in Enterococcus sp GMD3E
Subsystem of AGORA2 Enterococcus sp GMD3E, a genome-scale metabolic model of Enterococcus sp GMD3E, version 2.01. It holds 18 reactions and 3 genes.

- L-alanyl-L-aspartate + H2O <=> L-alanine + L-aspartate in the cytosol. Hydrolysis of L-alanyl-L-aspartate (EC 3.4.11.23), encoded by GMD3E_RS17460 or GMD3E_RS17695 or GMD3E_RS14365.
- L-alanyl-L-glutamine + H2O <=> L-alanine + L-glutamine in the cytosol. Hydrolysis of L-alanyl-L-glutamine (EC 3.4.11.23), encoded by GMD3E_RS17460 or GMD3E_RS17695 or GMD3E_RS14365.
- L-alanyl-L-glutamate + H2O <=> L-alanine + L-glutamate in the cytosol. Hydrolysis of L-alanyl-L-glutamate (EC 3.4.11.23), encoded by GMD3E_RS17460 or GMD3E_RS17695 or GMD3E_RS14365.
- L-alanylglycine + H2O <=> L-alanine + Glycine in the cytosol. Hydrolysis of L-alanylglycine (EC 3.4.11.23), encoded by GMD3E_RS17460 or GMD3E_RS17695 or GMD3E_RS14365.
- L-alanyl-L-histidine + H2O <=> L-alanine + L-histidine in the cytosol. Hydrolysis of L-alanyl-L-histidine (EC 3.4.11.23), encoded by GMD3E_RS17460 or GMD3E_RS17695 or GMD3E_RS14365.
- L-alanyl-L-leucine + H2O <=> L-alanine + L-leucine in the cytosol. Hydrolysis of L-alanyl-L-leucine (EC 3.4.11.23), encoded by GMD3E_RS17460 or GMD3E_RS17695 or GMD3E_RS14365.
- L-alanyl-L-threonine + H2O <=> L-alanine + L-threonine in the cytosol. Hydrolysis of L-alanyl-L-threonine (EC 3.4.11.23), encoded by GMD3E_RS17460 or GMD3E_RS17695 or GMD3E_RS14365.
- H2O + L-methionyl-L-alanine <=> L-alanine + L-methionine in the cytosol. Hydrolysis of L-methionyl-L-alanine (EC 3.4.11.23), encoded by GMD3E_RS17460 or GMD3E_RS17695 or GMD3E_RS14365.
- Glycyl-L-methionine + H2O <=> Glycine + L-methionine in the cytosol. Hydrolysis of Glycyl-L-methionine (EC 3.4.11.23), encoded by GMD3E_RS17460 or GMD3E_RS17695 or GMD3E_RS14365.
- Glycyl-L-asparagine + H2O <=> L-asparagine + Glycine in the cytosol. Hydrolysis of Glycyl-L-asparagine (EC 3.4.11.23), encoded by GMD3E_RS17460 or GMD3E_RS17695 or GMD3E_RS14365.
- Glycyl-L-aspartate + H2O <=> L-aspartate + Glycine in the cytosol. Hydrolysis of Glycyl-L-aspartate (EC 3.4.11.23), encoded by GMD3E_RS17460 or GMD3E_RS17695 or GMD3E_RS14365.
- Glycyl-L-glutamine + H2O <=> L-glutamine + Glycine in the cytosol. Hydrolysis of Glycyl-L-glutamine (EC 3.4.11.23), encoded by GMD3E_RS17460 or GMD3E_RS17695 or GMD3E_RS14365.
- Glycyl-L-glutamate + H2O <=> L-glutamate + Glycine in the cytosol. Hydrolysis of Glycyl-L-glutamate (EC 3.4.11.23), encoded by GMD3E_RS17460 or GMD3E_RS17695 or GMD3E_RS14365.
- Glycylleucine + H2O <=> Glycine + L-leucine in the cytosol. Hydrolysis of Glycylleucine (EC 3.4.11.2), encoded by GMD3E_RS17460 or GMD3E_RS17695 or GMD3E_RS14365.
- Glycylphenylalanine + H2O <=> Glycine + L-phenylalanine in the cytosol. Hydrolysis of Glycylphenylalanine (EC 3.4.11.2), encoded by GMD3E_RS17460 or GMD3E_RS17695 or GMD3E_RS14365.
- Glycylproline + H2O <=> Glycine + L-proline in the cytosol. Hydrolysis of Prolylglycine (EC 3.4.13.18), encoded by GMD3E_RS17460 or GMD3E_RS17695 or GMD3E_RS14365.
- Glycyl-L-tyrosine + H2O <=> Glycine + L-tyrosine in the cytosol. Hydrolysis of Glycyl-L-tyrosine (EC 3.4.11.23), encoded by GMD3E_RS17460 or GMD3E_RS17695 or GMD3E_RS14365.
- Gly-Cys + H2O => L-cysteine + Glycine in the cytosol. Gly-Cys aminopeptidase, encoded by GMD3E_RS17460 or GMD3E_RS17695 or GMD3E_RS14365.

Genes: GMD3E_RS17460, GMD3E_RS17695, GMD3E_RS14365